A KEGG organism pathway
Organism: Streptomyces sp. Go-475 (Prokaryotes > Bacteria > Actinomycetota > Streptomyces)
The steps and any description are KEGG's general ones. This genome's genes are matched to them by orthology.
Only part of this genome's gene assignments is listed here.

Reaction sequence 1
1) UMP <=> UDP. ATP + UMP <=> ADP + UDP (R00158, EC 2.7.4.22). Catalysed by uridylate kinase: pyrH (C1703_28475).
2) UDP <=> UTP. ATP + UDP <=> ADP + UTP (R00156, EC 2.7.4.6). Catalysed by nucleoside-diphosphate kinase: ndkA (C1703_12770).
3) UTP => CTP. ATP + UTP + Ammonia <=> ADP + Orthophosphate + CTP (R00571, EC 6.3.4.2). Catalysed by CTP synthase: pyrG (C1703_07625). Alternatively: ATP + UTP + L-Glutamine + H2O <=> ADP + Orthophosphate + CTP + L-Glutamate (R00573, EC 6.3.4.2). Catalysed by CTP synthase: pyrG.
4) CTP <=> CDP. ATP + CDP <=> ADP + CTP (R00570, EC 2.7.4.6). Catalysed by nucleoside-diphosphate kinase: ndkA.

Reaction sequence 2 (genes listed for only part of it)
1) UDP => dUDP. Reaction R02018.
2) dUDP <=> dUTP. ATP + dUDP <=> ADP + dUTP (R02331, EC 2.7.4.6). Catalysed by nucleoside-diphosphate kinase: ndkA.
3) dUTP => dUMP. dUTP + H2O <=> dUMP + Diphosphate (R02100, EC 3.6.1.23). Catalysed by dUTP diphosphatase: dut (C1703_29640).
4) dUMP => dTMP. 5,10-Methylenetetrahydrofolate + dUMP + NADPH + H+ <=> Tetrahydrofolate + dTMP + NADP+ (R06613, EC 2.1.1.148). Catalysed by thymidylate synthase (FAD): thyX (C1703_29005).
5) dTMP => dTDP. ATP + dTMP <=> ADP + dTDP (R02094, EC 2.7.4.9). Catalysed by dTMP kinase: tmk (C1703_21820).
6) dTDP <=> dTTP. ATP + dTDP <=> ADP + dTTP (R02093, EC 2.7.4.6). Catalysed by nucleoside-diphosphate kinase: ndkA.

Further reactions
- 3-Ureidopropionate => beta-Alanine. 3-Ureidopropionate + H2O <=> beta-Alanine + CO2 + Ammonia (R00905, EC 3.5.1.6). Catalysed by beta-ureidopropionase / N-carbamoyl-L-amino-acid hydrolase: amaB (C1703_15565).
- (R)-3-Ureidoisobutyrate => (R)-3-Amino-2-methylpropanoate. (R)-3-Ureidoisobutyrate + H2O <=> (R)-3-Amino-2-methylpropanoate + CO2 + Ammonia (R04666, EC 3.5.1.6). Catalysed by beta-ureidopropionase / N-carbamoyl-L-amino-acid hydrolase: amaB.
- L-Glutamine => Carbamoyl phosphate. 2 ATP + L-Glutamine + HCO3- + H2O <=> 2 ADP + Orthophosphate + L-Glutamate + Carbamoyl phosphate (R00575, EC 6.3.5.5). Catalysed by carbamoyl-phosphate synthase large subunit: carB (C1703_05985); carbamoyl-phosphate synthase small subunit: carA (C1703_05990).
- N-Carbamoyl-L-aspartate <=> (S)-Dihydroorotate. (S)-Dihydroorotate + H2O <=> N-Carbamoyl-L-aspartate (R01993, EC 3.5.2.3). Catalysed by dihydroorotase: pyrC (C1703_06000).
- Orotate + 5-Phospho-alpha-D-ribose 1-diphosphate <=> Orotidine 5'-phosphate. Orotidine 5'-phosphate + Diphosphate <=> Orotate + 5-Phospho-alpha-D-ribose 1-diphosphate (R01870, EC 2.4.2.10). Catalysed by orotate phosphoribosyltransferase: pyrE (C1703_21355).
- Uracil => UMP. UMP + Diphosphate <=> Uracil + 5-Phospho-alpha-D-ribose 1-diphosphate (R00966, EC 2.4.2.9). Catalysed by uracil phosphoribosyltransferase: upp (C1703_18840); pyrimidine operon attenuation protein / uracil phosphoribosyltransferase: pyrR (C1703_06010).
- UMP => Uridine. UMP + H2O <=> Uridine + Orthophosphate (R00963, EC 3.1.3.5). Catalysed by 5'-nucleotidase: yhcR (C1703_18020); 5'-nucleotidase: nagD (C1703_14280).
- dUMP => dUDP. ATP + dUMP <=> ADP + dUDP (R02098, EC 2.7.4.9). Catalysed by dTMP kinase: tmk.
- dUMP => Deoxyuridine. dUMP + H2O <=> Deoxyuridine + Orthophosphate (R02102, EC 3.1.3.5). Catalysed by 5'-nucleotidase: yhcR; 5'-nucleotidase: nagD.
- Deoxyuridine => dUMP. ATP + Deoxyuridine <=> ADP + dUMP (R02099, EC 2.7.1.21). Catalysed by thymidine kinase: tdk (C1703_29565).
- Deoxyuridine <=> Uracil. Deoxyuridine + Orthophosphate <=> Uracil + 2-Deoxy-D-ribose 1-phosphate (R02484, EC 2.4.2.4). Catalysed by thymidine phosphorylase: pdp (C1703_24500).
- dTMP => Thymidine. dTMP + H2O <=> Thymidine + Orthophosphate (R01569, EC 3.1.3.5). Catalysed by 5'-nucleotidase: yhcR; 5'-nucleotidase: nagD.
- Thymidine => dTMP. ATP + Thymidine <=> ADP + dTMP (R01567, EC 2.7.1.21). Catalysed by thymidine kinase: tdk.
- Thymidine <=> Thymine + 2-Deoxy-D-ribose 1-phosphate. Thymidine + Orthophosphate <=> Thymine + 2-Deoxy-D-ribose 1-phosphate (R01570, EC 2.4.2.4). Catalysed by thymidine phosphorylase: pdp.
- dTTP => dTMP. dTTP + H2O <=> dTMP + Diphosphate (R11323, EC 3.6.1.-). Catalysed by nucleoside triphosphate pyrophosphatase: maf (C1703_24645).
- UTP => UMP. UTP + H2O <=> UMP + Diphosphate (R00662, EC 3.6.1.-). Catalysed by nucleoside triphosphate pyrophosphatase: maf.
- CTP => CMP. CTP + H2O <=> CMP + Diphosphate (R00515, EC 3.6.1.-). Catalysed by nucleoside triphosphate pyrophosphatase: maf.
- CMP => Cytidine. CMP + H2O <=> Cytidine + Orthophosphate (R00511, EC 3.1.3.5). Catalysed by 5'-nucleotidase: yhcR; 5'-nucleotidase: nagD.
- CMP <=> CDP. ATP + CMP <=> ADP + CDP (R00512, EC 2.7.4.25). Catalysed by CMP/dCMP kinase: cmk (C1703_07550).
- dCDP <=> dCTP. ATP + dCDP <=> ADP + dCTP (R02326, EC 2.7.4.6). Catalysed by nucleoside-diphosphate kinase: ndkA.
- dCMP => Deoxycytidine. dCMP + H2O <=> Deoxycytidine + Orthophosphate (R01664, EC 3.1.3.5). Catalysed by 5'-nucleotidase: yhcR; 5'-nucleotidase: nagD.
- dCMP <=> dCDP. ATP + dCMP <=> ADP + dCDP (R01665, EC 2.7.4.25). Catalysed by CMP/dCMP kinase: cmk.
- 2'-Deoxy-5-hydroxymethylcytidine-5'-diphosphate => 2'-Deoxy-5-hydroxymethylcytidine-5'-triphosphate. 2'-Deoxy-5-hydroxymethylcytidine-5'-diphosphate + ATP <=> 2'-Deoxy-5-hydroxymethylcytidine-5'-triphosphate + ADP (R00139, EC 2.7.4.6). Catalysed by nucleoside-diphosphate kinase: ndkA.
- Deoxycytidine => Deoxyuridine. Deoxycytidine + H2O <=> Deoxyuridine + Ammonia (R02485, EC 3.5.4.5). Catalysed by cytidine deaminase: cdd (C1703_24495).
- dCTP => dUTP. dCTP + H2O <=> dUTP + Ammonia (R02325, EC 3.5.4.13). Catalysed by dCTP deaminase: dcd (C1703_21070).
- Cytidine => Uridine. Cytidine + H2O <=> Uridine + Ammonia (R01878, EC 3.5.4.5). Catalysed by cytidine deaminase: cdd.

The pathway described above: Pyrimidine metabolism - Streptomyces sp. Go-475
KEGG pathway stpg00240
Class: Metabolism > Nucleotide metabolism

Modules complete in this genome
- Pyrimidine ribonucleotide biosynthesis, UMP => UDP/UTP,CDP/CTP (M00052)
